workspaceFinalTests12thSep (franciscozorrilla/Chalmers-iGEM2018): Cysteine and methionine metabolism
Organism: an organism or community that the file does not name
41 reactions and 44 genes.

1. 2,3-diketo-5-methylthio-1-phosphopentane degradation reaction (r_0013), EC 1.13.11.54, 3.1.3.77
   5-(methylsulfanyl)-2,3-dioxopentyl phosphate + 3 H2O → 4-methylthio-2-oxobutanoate + formate + 6 H+ + phosphate  (system)
   Genes: KQC44279.1 and KQC41774.1
   Note: Reaction included by getModelFromHomology

2. 2-oxo-4-methyl-3-carboxypentanoate decarboxylation (r_0029), EC 2.6.1.42
   (2S)-2-isopropyl-3-oxosuccinate + H+ → 4-methyl-2-oxopentanoate + CO2  (system)
   Genes: KQC42840.1 or KQC43370.1
   Note: Reaction included by getModelFromHomology

3. leucine transaminase (r_0699), EC 2.6.1.42
   2-oxoglutarate + L-leucine ⇌ 4-methyl-2-oxopentanoate + L-glutamate  (system)
   Genes: KQC42840.1 or KQC43370.1
   Note: Reaction included by getModelFromHomology

4. 2-aminoadipate transaminase (r_0018), EC 2.6.1.39, 2.6.1.57, 2.6.1.7
   2-oxoadipic acid + L-glutamate ⇌ 2-oxoglutarate + L-2-aminoadipate  (system)
   Genes: KQC43024.1 or KQC44052.1 or KQC44463.1
   Note: Reaction included by getModelFromHomology

5. aspartate transaminase (r_0216), EC 2.6.1.1
   2-oxoglutarate + L-aspartate ⇌ L-glutamate + oxaloacetate  (system)
   Genes: KQC42154.1 or KQC42727.1
   Note: Reaction included by getModelFromHomology

6. aspartate transaminase (r_0217), EC 2.6.1.1
   L-glutamate + oxaloacetate → 2-oxoglutarate + L-aspartate  (system)
   Genes: KQC42154.1 or KQC42727.1
   Note: Reaction included by getModelFromHomology

7. isoleucine transaminase (r_0663), EC 2.6.1.42
   2-oxoglutarate + L-isoleucine ⇌ (S)-3-methyl-2-oxopentanoate + L-glutamate  (system)
   Genes: KQC42840.1 or KQC43370.1
   Note: Reaction included by getModelFromHomology

8. gamma-glutamylcysteine synthetase (r_0460), EC 6.3.2.2
   ATP + L-cysteine + L-glutamate → ADP + H+ + L-gamma-glutamyl-L-cysteine + phosphate  (system)
   Genes: KQC43064.1
   Note: Reaction included by getModelFromHomology

9. glutathione synthetase (r_0485), EC 6.3.2.3
   ATP + L-gamma-glutamyl-L-cysteine + L-glycine → ADP + glutathione + H+ + phosphate  (system)
   Genes: KQC41182.1
   Note: Reaction included by getModelFromHomology

10. phenylalanine transaminase (r_0851), EC 2.6.1.39, 2.6.1.57
   2-oxoglutarate + L-phenylalanine ⇌ keto-phenylpyruvate + L-glutamate  (system)
   Genes: KQC44052.1
   Note: Reaction included by getModelFromHomology

11. tyrosine transaminase (r_1063), EC 2.6.1.39, 2.6.1.57
   3-(4-hydroxyphenyl)pyruvate + L-glutamate ⇌ 2-oxoglutarate + L-tyrosine  (system)
   Genes: KQC44052.1
   Note: Reaction included by getModelFromHomology

12. L-erythro-4-hydroxyglutamate:2-oxoglutarate aminotransferase (r_0681), EC 2.6.1.1
   2-oxoglutarate + erythro-4-hydroxy-L-glutamic acid → 4-hydroxy-2-oxoglutarate + L-glutamate  (system)
   Genes: KQC42154.1 or KQC42727.1
   Note: Reaction included by getModelFromHomology

13. tyrosine transaminase (r_1065), EC 2.6.1.1
   3-(4-hydroxyphenyl)pyruvate + L-glutamate → 2-oxoglutarate + L-tyrosine  (system)
   Genes: KQC42154.1 or KQC42727.1
   Note: Reaction included by getModelFromHomology

14. tryptophan transaminase (r_1056), EC 2.6.1.39, 2.6.1.57
   2-oxoglutarate + L-tryptophan → indole-3-pyruvate + L-glutamate  (system)
   Genes: KQC44052.1
   Note: Reaction included by getModelFromHomology

15. valine transaminase (r_1087), EC 2.6.1.42
   2-oxoglutarate + L-valine ⇌ 3-methyl-2-oxobutanoate + L-glutamate  (system)
   Genes: KQC42840.1 or KQC43370.1
   Note: Reaction included by getModelFromHomology

16. aspartate kinase (r_0215), EC 2.7.2.4
   ATP + L-aspartate → 4-phospho-L-aspartate + ADP  (system)
   Genes: KQC44364.1
   Note: Reaction included by getModelFromHomology

17. aspartate-semialdehyde dehydrogenase (r_0219), EC 1.2.1.11
   4-phospho-L-aspartate + H+ + NADPH → L-aspartate 4-semialdehyde + NADP(+) + phosphate  (system)
   Genes: KQC44820.1
   Note: Reaction included by getModelFromHomology

18. homoserine dehydrogenase (NADH) (r_0546), EC 1.1.1.3
   H+ + L-aspartate 4-semialdehyde + NADH → L-homoserine + NAD  (system)
   Genes: KQC42848.1
   Note: Reaction included by getModelFromHomology

19. homoserine O-trans-acetylase (r_0549), EC 2.3.1.31
   acetyl-CoA + L-homoserine → CoA + O-acetyl-L-homoserine  (system)
   Genes: KQC41591.1
   Note: Reaction included by getModelFromHomology

20. cystathionine gamma-synthase (r_0311), EC 2.5.1.48
   L-cysteine + O-acetyl-L-homoserine → acetate + H+ + L-cystathionine  (system)
   Genes: KQC41692.1 or KQC42079.1 or KQC42858.1
   Note: Reaction included by getModelFromHomology

21. cystathionine b-lyase (r_0308), EC 4.4.1.8
   H2O + L-cystathionine → ammonium + L-homocysteine + pyruvate  (system)
   Genes: KQC44037.1 or KQC44105.1
   Note: Reaction included by getModelFromHomology

22. 5-methyltetrahydropteroyltriglutamate-homocysteine S-methyltransferase (r_0085), EC 2.1.1.14
   5-methyltetrahydropteroyltri-L-glutamic acid + L-homocysteine → L-methionine + tetrahydropteroyltri-L-glutamic acid  (system)
   Genes: KQC44406.1
   Note: Reaction included by getModelFromHomology

23. methionine adenosyltransferase (r_0726), EC 2.5.1.6
   ATP + H2O + L-methionine → diphosphate + phosphate + S-adenosyl-L-methionine  (system)
   Genes: KQC42287.1 or KQC44508.1
   Note: Reaction included by getModelFromHomology

24. adenosylmethionine decarboxylase (r_0145), EC 4.1.1.50
   H+ + S-adenosyl-L-methionine → CO2 + S-adenosylmethioninamine  (system)
   Genes: KQC41184.1
   Note: Reaction included by getModelFromHomology

25. spermidine synthase (r_1001), EC 2.5.1.16
   putrescine + S-adenosylmethioninamine → 5'-S-methyl-5'-thioadenosine + H+ + spermidine  (system)
   Genes: KQC40678.1 or KQC42265.1
   Note: Reaction included by getModelFromHomology

26. 5'-methylthioadenosine phosphorylase (r_0075), EC 2.4.2.28
   5'-S-methyl-5'-thioadenosine + phosphate → adenine + S-methyl-5-thio-alpha-D-ribose 1-phosphate  (system)
   Genes: KQC42144.1
   Note: Reaction included by getModelFromHomology

27. spermine synthase (r_1002), EC 2.5.1.22
   S-adenosylmethioninamine + spermidine → 5'-S-methyl-5'-thioadenosine + H+ + spermine  (system)
   Genes: KQC40678.1 or KQC42265.1
   Note: Reaction included by getModelFromHomology

28. homocysteine S-methyltransferase (r_0544), EC 2.1.1.10
   L-homocysteine + S-adenosyl-L-methionine → H+ + L-methionine + S-adenosyl-L-homocysteine  (system)
   Genes: KQC40372.1 or KQC42067.1 or KQC42076.1
   Note: Reaction included by getModelFromHomology

29. adenosylhomocysteinase (r_0144), EC 3.3.1.1
   H2O + S-adenosyl-L-homocysteine → adenosine + L-homocysteine  (system)
   Genes: KQC44354.1
   Note: Reaction included by getModelFromHomology

30. cystathionine beta-synthase (r_0309), EC 4.2.1.22
   L-homocysteine + L-serine → H2O + L-cystathionine  (system)
   Genes: KQC43740.1 or KQC43868.1
   Note: Reaction included by getModelFromHomology

31. cystathionine g-lyase (r_0310), EC 4.4.1.1
   H2O + L-cystathionine → 2-oxobutanoate + ammonium + L-cysteine  (system)
   Genes: KQC45748.1
   Note: Reaction included by getModelFromHomology

32. O-succinylhomoserine lyase (L-cysteine) (r_0815), EC 4.4.1.1
   L-cysteine + O-succinyl-L-homoserine ⇌ H+ + L-cystathionine + succinate  (system)
   Genes: KQC41692.1 or KQC42079.1 or KQC42858.1 or KQC45748.1
   Note: Reaction included by getModelFromHomology

33. methionine synthase (r_0727), EC 2.1.1.14
   5-methyltetrahydrofolate + L-homocysteine → H+ + L-methionine + THF  (system)
   Genes: KQC44406.1
   Note: Reaction included by getModelFromHomology

34. O-acetylhomoserine (thiol)-lyase (r_0812), EC 2.5.1.47, 2.5.1.49
   methanethiol + O-acetyl-L-homoserine → acetate + H+ + L-methionine  (system)
   Genes: KQC42387.1
   Note: Reaction included by getModelFromHomology

35. O-acetylhomoserine (thiol)-lyase (r_0813), EC 2.5.1.47, 2.5.1.49
   hydrogen sulfide + O-acetyl-L-homoserine → acetate + H+ + L-homocysteine  (system)
   Genes: KQC42387.1
   Note: Reaction included by getModelFromHomology

36. homoserine dehydrogenase (NADP) (r_0547), EC 1.1.1.3
   H+ + L-aspartate 4-semialdehyde + NADPH → L-homoserine + NADP(+)  (system)
   Genes: KQC42848.1
   Note: Reaction included by getModelFromHomology

37. malate dehydrogenase (r_0713), EC 1.1.1.37
   (S)-malate + NAD ⇌ H+ + NADH + oxaloacetate  (system)
   Genes: KQC41252.1 or KQC42707.1 or KQC45029.1
   Note: Reaction included by getModelFromHomology

38. cysteine synthase (r_0312), EC 2.5.1.47, 2.5.1.49
   hydrogen sulfide + O-acetyl-L-serine → acetate + H+ + L-cysteine  (system)
   Genes: KQC42387.1
   Note: Reaction included by getModelFromHomology

39. L-serine deaminase (r_0689), EC 4.3.1.17, 4.3.1.19
   L-serine → ammonium + pyruvate  (system)
   Genes: KQC43360.1 or KQC45318.1
   Note: Reaction included by getModelFromHomology

40. L-threonine deaminase (r_0692), EC 4.3.1.17, 4.3.1.19
   L-threonine → 2-oxobutanoate + ammonium  (system)
   Genes: KQC42822.1 or KQC43360.1 or KQC44400.1 or KQC45318.1
   Note: Reaction included by getModelFromHomology

41. purine-nucleoside phosphorylase (r_0943), EC 2.4.2.1, 2.4.2.28, 3.2.2.3
   nicotinamide ribose + phosphate → alpha-D-ribose 1-phosphate(2-) + H+ + nicotinamide  (system)
   Genes: KQC44600.1 and KQC42144.1 and KQC42311.1
   Note: Reaction included by getModelFromHomology